Glycolysis in Homo sapiens
Subsystem of S1SBMLmodel (MolecularBioinformatics/NAD-GSMM), a genome-scale metabolic model of Homo sapiens. It holds 3 reactions and 6 genes.

- ATP + D-Glucose → ADP + D-Glucose 6-phosphate + H in the unknownCompartment1. HEX1 ATP + alpha-D-Glucose --> ADP + alpha-D-Glucose 6-phosphate (EC 2.7.1.1, 2.7.1.2), encoded by HK1 or HK2 or HK3 or GCK.
- ATP + D-Fructose 6-phosphate → ADP + D-Fructose 1,6-bisphosphate + H in the unknownCompartment1. PFK ATP + beta-D-Fructose 6-phosphate --> ADP + beta-D-Fructose 1,6-bisphosphate (EC 2.7.1.11), encoded by PFKM.
- GDP + H + Phosphoenolpyruvate → GTP + Pyruvate in the unknownCompartment1. r0122  GDP + Phosphoenolpyruvate --> GTP + Pyruvate (EC 2.7.1.40), encoded by PKM.